Glyoxylate and dicarboxylate metabolism in Escherichia coli p0305293 14
Subsystem of AGORA2 Escherichia coli p0305293 14, a genome-scale metabolic model of Escherichia coli p0305293 14, version 2.01. It holds 17 reactions and 26 genes.

1. Formate Dehydrogenase (FDH), EC 1.2.1.2
   Formate + NAD+ → CO2 + NADH  (cytosol)
   Genes: ECP030529314_RS09955 or (ECP030529314_RS09945 or ECP030529314_RS09940) or ECP030529314_RS09950 or ECP030529314_RS10090 or (ECP030529314_RS13720 or ECP030529314_RS13725) or ECP030529314_RS13735 or ECP030529314_RS13730 or ECP030529314_RS13715

2. Glycolaldehyde dehydrogenase (GCALDDr), EC 1.2.1.21
   glycolaldehyde + H2O + NAD+ ⇌ glycolate + 2 H+ + NADH  (cytosol)
   Genes: ECP030529314_RS09630

3. Glycolate oxidase (GLYCTO1), EC 1.1.3.15
   glycolate + O2 → glyoxylate + Hydrogen peroxide  (cytosol)
   Genes: ECP030529314_RS19010 and unknown gene

4. glyoxalate carboligase (GLXCL), EC 4.1.1.47
   2 glyoxylate + H+ → 2-Hydroxy-3-oxopropanoate + CO2  (cytosol)
   Genes: ECP030529314_RS04495

5. hydroxypyruvate isomerase (HPYRI), EC 5.3.1.22
   3-hydroxypyruvate ⇌ 2-Hydroxy-3-oxopropanoate  (cytosol)
   Genes: ECP030529314_RS17285 or ECP030529314_RS04500

6. tartronate semialdehyde reductase irreversible (TRSAR)
   2-Hydroxy-3-oxopropanoate + H+ + NADH → D-glycerate + NAD+  (cytosol)
   Genes: ECP030529314_RS04505 or ECP030529314_RS19785

7. tartronate semialdehyde reductase, NADP (TRSARry), EC 1.1.1.60
   2-Hydroxy-3-oxopropanoate + H+ + NADPH ⇌ D-glycerate + NADP+  (cytosol)
   Genes: ECP030529314_RS04505 or ECP030529314_RS19785

8. Glyoxylate synthase, reversible (GLXS), EC 2.3.3.9
   CoA + H+ + L-malate ⇌ Acetyl-CoA + glyoxylate + H2O  (cytosol)
   Genes: 1125646.3.3725_45.peg or 1125646.3.4696_44.peg

9. Glycolate oxidase (GLYCTO2), EC 1.1.3.15
   glycolate + Ubiquinone-8 → glyoxylate + Ubiquinol-8  (cytosol)
   Genes: ECP030529314_RS19005 and ECP030529314_RS19010 and ECP030529314_RS19000

10. Glycolate oxidase (GLYCTO3), EC 1.1.3.15
   glycolate + Menaquinone 8 → glyoxylate + Menaquinol 8  (cytosol)
   Genes: ECP030529314_RS19000 and ECP030529314_RS19010 and ECP030529314_RS19005

11. Glycolate oxidase (GLYCTO4), EC 1.1.3.15
   2-Demethylmenaquinone 8 + glycolate → 2-Demethylmenaquinol 8 + glyoxylate  (cytosol)
   Genes: ECP030529314_RS19005 and ECP030529314_RS19000 and ECP030529314_RS19010

12. lacaldehyde reductase (S-propane-1,2-diol forming) (LCARS), EC 1.1.1.77
   H+ + (S)-lactaldehyde + NADH ⇌ (S)-propane-1,2-diol + NAD+  (cytosol)
   Genes: ECP030529314_RS17615

13. Phosphoglycolate Phosphatase (PGLYCP), EC 3.1.3.18
   2-phosphonatoglycolate(3-) + H2O → glycolate + phosphate  (cytosol)
   Genes: ECP030529314_RS20835

14. (R,R)-tartrate carboxy-lyase (D-glycerate-forming), irreversible (TARCGLYLi)
   H+ + L-tartrate → CO2 + D-glycerate  (cytosol)
   Genes: ECP030529314_RS11925 and ECP030529314_RS11925

15. L(+)-tartrate dehydratase (TARTD), EC 4.2.1.32
   L-tartrate → H2O + Oxaloacetate  (cytosol)
   Genes: ECP030529314_RS19470 or ECP030529314_RS19465

16. tartrate dehydrogenase (TARTRDH), EC 1.1.1.93
   NAD+ + L-tartrate ⇌ H+ + NADH + Oxaloglycolate  (cytosol)
   Genes: ECP030529314_RS11925 and ECP030529314_RS11925

17. meso-Tartaric acid:NAD+ oxidoreductase (TARTRDH2), EC 1.1.1.93
   NAD+ + meso-Tartrate ⇌ H+ + NADH + Oxaloglycolate  (cytosol)
   Genes: ECP030529314_RS11925 and ECP030529314_RS11925